A KEGG organism pathway
Organism: Pantoea sp. PSNIH1 (Prokaryotes > Bacteria > Enterobacteria > Pantoea)
Genes are placed on KEGG's reference pathway by orthology. The organism may not use every step.

## Reaction sequence 1
(1) Phosphoenolpyruvate + CO2 => Oxaloacetate. Orthophosphate + Oxaloacetate <=> H2O + Phosphoenolpyruvate + CO2 (R00345, EC 4.1.1.31). Catalysed by phosphoenolpyruvate carboxylase: PSNIH1_05200.
(2) Oxaloacetate => (S)-Malate. (S)-Malate + NAD+ <=> Oxaloacetate + NADH + H+ (R00342, EC 1.1.1.37). Catalysed by malate dehydrogenase: PSNIH1_04030.

## Reaction sequence 2 (genes listed for only part of it)
(1) CO2 + D-Ribulose 1,5-bisphosphate => 3-Phospho-D-glycerate. Reaction R00024. No gene is listed for this step.
(2) 3-Phospho-D-glycerate => 3-Phospho-D-glyceroyl phosphate. ATP + 3-Phospho-D-glycerate <=> ADP + 3-Phospho-D-glyceroyl phosphate (R01512, EC 2.7.2.3). Catalysed by phosphoglycerate kinase: PSNIH1_02515.
(3) 3-Phospho-D-glyceroyl phosphate => D-Glyceraldehyde 3-phosphate. D-Glyceraldehyde 3-phosphate + Orthophosphate + NAD+ <=> 3-Phospho-D-glyceroyl phosphate + NADH + H+ (R01061, EC 1.2.1.12). Catalysed by glyceraldehyde 3-phosphate dehydrogenase (phosphorylating): PSNIH1_14295.
(4) D-Glyceraldehyde 3-phosphate <=> Glycerone phosphate (R01015, EC 5.3.1.1). Catalysed by triosephosphate isomerase (TIM): PSNIH1_05290.
(5) D-Glyceraldehyde 3-phosphate + Glycerone phosphate => D-Fructose 1,6-bisphosphate. D-Fructose 1,6-bisphosphate <=> Glycerone phosphate + D-Glyceraldehyde 3-phosphate (R01068, EC 4.1.2.13). Catalysed by fructose-bisphosphate aldolase, class II: PSNIH1_02510, PSNIH1_15650.
(6) D-Fructose 1,6-bisphosphate => D-Fructose 6-phosphate. D-Fructose 1,6-bisphosphate + H2O <=> D-Fructose 6-phosphate + Orthophosphate (R00762, EC 3.1.3.11). Catalysed by fructose-1,6-bisphosphatase II: PSNIH1_05270; fructose-1,6-bisphosphatase I: PSNIH1_03805.
(7) D-Fructose 6-phosphate + D-Glyceraldehyde 3-phosphate <=> D-Erythrose 4-phosphate + D-Xylulose 5-phosphate (R01067, EC 2.2.1.1). Catalysed by transketolase: PSNIH1_02525, PSNIH1_01050.
(8) D-Erythrose 4-phosphate + Glycerone phosphate => Sedoheptulose 1,7-bisphosphate. Sedoheptulose 1,7-bisphosphate <=> Glycerone phosphate + D-Erythrose 4-phosphate (R01829, EC 4.1.2.13). Catalysed by fructose-bisphosphate aldolase, class II: PSNIH1_02510, PSNIH1_15650.
(9) From the product of step 7: D-Erythrose 4-phosphate + D-Fructose 6-phosphate => Sedoheptulose 7-phosphate + D-Glyceraldehyde 3-phosphate. Sedoheptulose 7-phosphate + D-Glyceraldehyde 3-phosphate <=> D-Erythrose 4-phosphate + D-Fructose 6-phosphate (R08575, EC 2.2.1.2). Catalysed by transaldolase: PSNIH1_01045, PSNIH1_08145.
(10) From the product of step 8: Sedoheptulose 1,7-bisphosphate => Sedoheptulose 7-phosphate. Reaction R01845. No gene is listed for this step.
(11) Sedoheptulose 7-phosphate + D-Glyceraldehyde 3-phosphate <=> D-Ribose 5-phosphate + D-Xylulose 5-phosphate (R01641, EC 2.2.1.1). Catalysed by transketolase: PSNIH1_02525, PSNIH1_01050.
(12) D-Ribose 5-phosphate <=> D-Ribulose 5-phosphate (R01056, EC 5.3.1.6). Catalysed by ribose 5-phosphate isomerase A: PSNIH1_02475; ribose 5-phosphate isomerase B: PSNIH1_13310.
(13) From the product of step 11: D-Xylulose 5-phosphate => D-Ribulose 5-phosphate. D-Ribulose 5-phosphate <=> D-Xylulose 5-phosphate (R01529, EC 5.1.3.1). Catalysed by ribulose-phosphate 3-epimerase: PSNIH1_04610.
(14) D-Ribulose 5-phosphate => D-Ribulose 1,5-bisphosphate. ATP + D-Ribulose 5-phosphate <=> ADP + D-Ribulose 1,5-bisphosphate (R01523, EC 2.7.1.19). Catalysed by phosphoribulokinase: PSNIH1_04555.

## Further reactions
Oxaloacetate => Phosphoenolpyruvate. ATP + Oxaloacetate <=> ADP + Phosphoenolpyruvate + CO2 (R00341, EC 4.1.1.49). Catalysed by phosphoenolpyruvate carboxykinase (ATP): PSNIH1_04685.

This pathway is Carbon fixation in photosynthetic organisms - Pantoea sp. PSNIH1.
KEGG pathway pant00710
Class: Metabolism > Energy metabolism

## Modules complete in this genome
CAM (Crassulacean acid metabolism), dark (M00168)
